# Arf-GAP with coiled-coil, ANK repeat and PH domain-containing protein 1 (gene ACAP1, UniProt Q15027, HMDBP08327, locus 17p13.1); also called Centaurin-beta-1, Cnt-b1 (part 5 of 12)

Organism: Homo sapiens

## Associated metabolites
PA(20:3(6,8,11)-OH(5)/i-17:0); PA(20:3(6,8,11)-OH(5)/i-18:0); PA(20:3(6,8,11)-OH(5)/i-19:0); PA(20:3(6,8,11)-OH(5)/i-20:0); PA(20:3(6,8,11)-OH(5)/i-21:0); PA(20:3(6,8,11)-OH(5)/i-22:0); PA(20:3(6,8,11)-OH(5)/i-24:0); PA(20:3(6,8,11)-OH(5)/P-16:0); PA(20:3(8Z,11Z,14Z)-2OH(5,6)/10:0); PA(20:3(8Z,11Z,14Z)-2OH(5,6)/12:0); PA(20:3(8Z,11Z,14Z)-2OH(5,6)/13:0); PA(20:3(8Z,11Z,14Z)-2OH(5,6)/14:0); PA(20:3(8Z,11Z,14Z)-2OH(5,6)/14:1(9Z)); PA(20:3(8Z,11Z,14Z)-2OH(5,6)/15:0); PA(20:3(8Z,11Z,14Z)-2OH(5,6)/16:0); PA(20:3(8Z,11Z,14Z)-2OH(5,6)/16:1(9Z)); PA(20:3(8Z,11Z,14Z)-2OH(5,6)/17:0); PA(20:3(8Z,11Z,14Z)-2OH(5,6)/18:0); PA(20:3(8Z,11Z,14Z)-2OH(5,6)/18:1(11Z)); PA(20:3(8Z,11Z,14Z)-2OH(5,6)/18:1(9Z)); PA(20:3(8Z,11Z,14Z)-2OH(5,6)/18:2(9Z,11Z)); PA(20:3(8Z,11Z,14Z)-2OH(5,6)/18:2(9Z,12Z)); PA(20:3(8Z,11Z,14Z)-2OH(5,6)/18:3(6Z,9Z,12Z)); PA(20:3(8Z,11Z,14Z)-2OH(5,6)/18:3(9Z,12Z,15Z)); PA(20:3(8Z,11Z,14Z)-2OH(5,6)/18:4(6Z,9Z,12Z,15Z)); PA(20:3(8Z,11Z,14Z)-2OH(5,6)/19:0); PA(20:3(8Z,11Z,14Z)-2OH(5,6)/19:2(10Z,13Z)); PA(20:3(8Z,11Z,14Z)-2OH(5,6)/20:0); PA(20:3(8Z,11Z,14Z)-2OH(5,6)/20:1(11Z)); PA(20:3(8Z,11Z,14Z)-2OH(5,6)/20:2(11Z,14Z)); PA(20:3(8Z,11Z,14Z)-2OH(5,6)/20:3(5Z,8Z,11Z)); PA(20:3(8Z,11Z,14Z)-2OH(5,6)/20:3(8Z,11Z,14Z)); PA(20:3(8Z,11Z,14Z)-2OH(5,6)/20:4(5Z,8Z,11Z,14Z)); PA(20:3(8Z,11Z,14Z)-2OH(5,6)/20:4(8Z,11Z,14Z,17Z)); PA(20:3(8Z,11Z,14Z)-2OH(5,6)/20:5(5Z,8Z,11Z,14Z,17Z)); PA(20:3(8Z,11Z,14Z)-2OH(5,6)/21:0); PA(20:3(8Z,11Z,14Z)-2OH(5,6)/22:0); PA(20:3(8Z,11Z,14Z)-2OH(5,6)/22:1(13Z)); PA(20:3(8Z,11Z,14Z)-2OH(5,6)/22:2(13Z,16Z)); PA(20:3(8Z,11Z,14Z)-2OH(5,6)/22:4(7Z,10Z,13Z,16Z)); PA(20:3(8Z,11Z,14Z)-2OH(5,6)/22:5(4Z,7Z,10Z,13Z,16Z)); PA(20:3(8Z,11Z,14Z)-2OH(5,6)/22:5(7Z,10Z,13Z,16Z,19Z)); PA(20:3(8Z,11Z,14Z)-2OH(5,6)/22:6(4Z,7Z,10Z,13Z,16Z,19Z)); PA(20:3(8Z,11Z,14Z)-2OH(5,6)/24:0); PA(20:3(8Z,11Z,14Z)-2OH(5,6)/24:1(15Z)); PA(20:3(8Z,11Z,14Z)-2OH(5,6)/2:0); PA(20:3(8Z,11Z,14Z)-2OH(5,6)/8:0); PA(20:3(8Z,11Z,14Z)-2OH(5,6)/a-13:0); PA(20:3(8Z,11Z,14Z)-2OH(5,6)/a-15:0); PA(20:3(8Z,11Z,14Z)-2OH(5,6)/a-17:0); PA(20:3(8Z,11Z,14Z)-2OH(5,6)/a-21:0); PA(20:3(8Z,11Z,14Z)-2OH(5,6)/a-25:0); PA(20:3(8Z,11Z,14Z)-2OH(5,6)/i-12:0); PA(20:3(8Z,11Z,14Z)-2OH(5,6)/i-13:0); PA(20:3(8Z,11Z,14Z)-2OH(5,6)/i-14:0); PA(20:3(8Z,11Z,14Z)-2OH(5,6)/i-15:0); PA(20:3(8Z,11Z,14Z)-2OH(5,6)/i-16:0); PA(20:3(8Z,11Z,14Z)-2OH(5,6)/i-17:0); PA(20:3(8Z,11Z,14Z)-2OH(5,6)/i-18:0); PA(20:3(8Z,11Z,14Z)-2OH(5,6)/i-19:0); PA(20:3(8Z,11Z,14Z)-2OH(5,6)/i-20:0); PA(20:3(8Z,11Z,14Z)-2OH(5,6)/i-21:0); PA(20:3(8Z,11Z,14Z)-2OH(5,6)/i-22:0); PA(20:3(8Z,11Z,14Z)-2OH(5,6)/i-24:0); PA(20:3(8Z,11Z,14Z)-2OH(5,6)/P-16:0); PA(20:3(8Z,11Z,14Z)-O(5,6)/10:0); PA(20:3(8Z,11Z,14Z)-O(5,6)/12:0); PA(20:3(8Z,11Z,14Z)-O(5,6)/13:0); PA(20:3(8Z,11Z,14Z)-O(5,6)/14:0); PA(20:3(8Z,11Z,14Z)-O(5,6)/14:1(9Z)); PA(20:3(8Z,11Z,14Z)-O(5,6)/15:0); PA(20:3(8Z,11Z,14Z)-O(5,6)/16:0); PA(20:3(8Z,11Z,14Z)-O(5,6)/16:1(9Z)); PA(20:3(8Z,11Z,14Z)-O(5,6)/17:0); PA(20:3(8Z,11Z,14Z)-O(5,6)/18:0); PA(20:3(8Z,11Z,14Z)-O(5,6)/18:1(11Z)); PA(20:3(8Z,11Z,14Z)-O(5,6)/18:1(9Z)); PA(20:3(8Z,11Z,14Z)-O(5,6)/18:2(9Z,11Z)); PA(20:3(8Z,11Z,14Z)-O(5,6)/18:2(9Z,12Z)); PA(20:3(8Z,11Z,14Z)-O(5,6)/18:3(6Z,9Z,12Z)); PA(20:3(8Z,11Z,14Z)-O(5,6)/18:3(9Z,12Z,15Z)); PA(20:3(8Z,11Z,14Z)-O(5,6)/18:4(6Z,9Z,12Z,15Z)); PA(20:3(8Z,11Z,14Z)-O(5,6)/19:0); PA(20:3(8Z,11Z,14Z)-O(5,6)/19:2(10Z,13Z)); PA(20:3(8Z,11Z,14Z)-O(5,6)/20:0); PA(20:3(8Z,11Z,14Z)-O(5,6)/20:1(11Z)); PA(20:3(8Z,11Z,14Z)-O(5,6)/20:2(11Z,14Z)); PA(20:3(8Z,11Z,14Z)-O(5,6)/20:3(5Z,8Z,11Z)); PA(20:3(8Z,11Z,14Z)-O(5,6)/20:3(8Z,11Z,14Z)); PA(20:3(8Z,11Z,14Z)-O(5,6)/20:4(5Z,8Z,11Z,14Z)); PA(20:3(8Z,11Z,14Z)-O(5,6)/20:4(8Z,11Z,14Z,17Z)); PA(20:3(8Z,11Z,14Z)-O(5,6)/20:5(5Z,8Z,11Z,14Z,17Z)); PA(20:3(8Z,11Z,14Z)-O(5,6)/21:0); PA(20:3(8Z,11Z,14Z)-O(5,6)/22:0); PA(20:3(8Z,11Z,14Z)-O(5,6)/22:1(13Z)); PA(20:3(8Z,11Z,14Z)-O(5,6)/22:2(13Z,16Z)); PA(20:3(8Z,11Z,14Z)-O(5,6)/22:4(7Z,10Z,13Z,16Z)); PA(20:3(8Z,11Z,14Z)-O(5,6)/22:5(4Z,7Z,10Z,13Z,16Z)); PA(20:3(8Z,11Z,14Z)-O(5,6)/22:5(7Z,10Z,13Z,16Z,19Z)); PA(20:3(8Z,11Z,14Z)-O(5,6)/22:6(4Z,7Z,10Z,13Z,16Z,19Z)); PA(20:3(8Z,11Z,14Z)-O(5,6)/24:0); PA(20:3(8Z,11Z,14Z)-O(5,6)/24:1(15Z)); PA(20:3(8Z,11Z,14Z)-O(5,6)/2:0); PA(20:3(8Z,11Z,14Z)-O(5,6)/8:0); PA(20:3(8Z,11Z,14Z)-O(5,6)/a-13:0); PA(20:3(8Z,11Z,14Z)-O(5,6)/a-15:0); PA(20:3(8Z,11Z,14Z)-O(5,6)/a-17:0); PA(20:3(8Z,11Z,14Z)-O(5,6)/a-21:0); PA(20:3(8Z,11Z,14Z)-O(5,6)/a-25:0); PA(20:3(8Z,11Z,14Z)-O(5,6)/i-12:0); PA(20:3(8Z,11Z,14Z)-O(5,6)/i-13:0); PA(20:3(8Z,11Z,14Z)-O(5,6)/i-14:0); PA(20:3(8Z,11Z,14Z)-O(5,6)/i-15:0); PA(20:3(8Z,11Z,14Z)-O(5,6)/i-16:0); PA(20:3(8Z,11Z,14Z)-O(5,6)/i-17:0); PA(20:3(8Z,11Z,14Z)-O(5,6)/i-18:0); PA(20:3(8Z,11Z,14Z)-O(5,6)/i-19:0); PA(20:3(8Z,11Z,14Z)-O(5,6)/i-20:0); PA(20:3(8Z,11Z,14Z)-O(5,6)/i-21:0); PA(20:3(8Z,11Z,14Z)-O(5,6)/i-22:0); PA(20:3(8Z,11Z,14Z)-O(5,6)/i-24:0); PA(20:3(8Z,11Z,14Z)-O(5,6)/P-16:0); PA(20:3(8Z,11Z,14Z)/14:0); PA(20:3(8Z,11Z,14Z)/14:1(9Z)); PA(20:3(8Z,11Z,14Z)/15:0); PA(20:3(8Z,11Z,14Z)/16:0); PA(20:3(8Z,11Z,14Z)/16:1(9Z)); PA(20:3(8Z,11Z,14Z)/18:0); PA(20:3(8Z,11Z,14Z)/18:1(11Z)); PA(20:3(8Z,11Z,14Z)/18:1(12Z)-2OH(9,10)); PA(20:3(8Z,11Z,14Z)/18:1(12Z)-O(9S,10R)); PA(20:3(8Z,11Z,14Z)/18:1(9Z)); PA(20:3(8Z,11Z,14Z)/18:1(9Z)-O(12,13)); PA(20:3(8Z,11Z,14Z)/18:2(10E,12Z)+=O(9)); PA(20:3(8Z,11Z,14Z)/18:2(9Z,11E)+=O(13)); PA(20:3(8Z,11Z,14Z)/18:2(9Z,12Z)); PA(20:3(8Z,11Z,14Z)/18:3(10,12,15)-OH(9)); PA(20:3(8Z,11Z,14Z)/18:3(6Z,9Z,12Z)); PA(20:3(8Z,11Z,14Z)/18:3(9,11,15)-OH(13)); PA(20:3(8Z,11Z,14Z)/18:3(9Z,12Z,15Z)); PA(20:3(8Z,11Z,14Z)/18:4(6Z,9Z,12Z,15Z)); PA(20:3(8Z,11Z,14Z)/20:0); PA(20:3(8Z,11Z,14Z)/20:1(11Z)); PA(20:3(8Z,11Z,14Z)/20:2(11Z,14Z)); PA(20:3(8Z,11Z,14Z)/20:3(5Z,11Z,14Z)-O(8,9)); PA(20:3(8Z,11Z,14Z)/20:3(5Z,8Z,11Z)); PA(20:3(8Z,11Z,14Z)/20:3(5Z,8Z,11Z)-O(14R,15S)); PA(20:3(8Z,11Z,14Z)/20:3(5Z,8Z,14Z)-O(11S,12R)); PA(20:3(8Z,11Z,14Z)/20:3(6,8,11)-OH(5)); PA(20:3(8Z,11Z,14Z)/20:3(8Z,11Z,14Z)); PA(20:3(8Z,11Z,14Z)/20:3(8Z,11Z,14Z)-2OH(5,6)); PA(20:3(8Z,11Z,14Z)/20:3(8Z,11Z,14Z)-O(5,6)); PA(20:3(8Z,11Z,14Z)/20:4(5E,8Z,12Z,14Z)-OH(11R)); PA(20:3(8Z,11Z,14Z)/20:4(5Z,7E,11Z,14Z)-OH(9)); PA(20:3(8Z,11Z,14Z)/20:4(5Z,8Z,10E,14Z)-OH(12S)); PA(20:3(8Z,11Z,14Z)/20:4(5Z,8Z,11Z,13E)+=O(15)); PA(20:3(8Z,11Z,14Z)/20:4(5Z,8Z,11Z,13E)-OH(15S)); PA(20:3(8Z,11Z,14Z)/20:4(5Z,8Z,11Z,14Z)); PA(20:3(8Z,11Z,14Z)/20:4(5Z,8Z,11Z,14Z)-OH(16R)); PA(20:3(8Z,11Z,14Z)/20:4(5Z,8Z,11Z,14Z)-OH(17)); PA(20:3(8Z,11Z,14Z)/20:4(5Z,8Z,11Z,14Z)-OH(18R)); PA(20:3(8Z,11Z,14Z)/20:4(5Z,8Z,11Z,14Z)-OH(19S)); PA(20:3(8Z,11Z,14Z)/20:4(5Z,8Z,11Z,14Z)-OH(20)); PA(20:3(8Z,11Z,14Z)/20:4(6E,8Z,11Z,13E)-2OH(5S,15S)); PA(20:3(8Z,11Z,14Z)/20:4(6E,8Z,11Z,14Z)+=O(5)); PA(20:3(8Z,11Z,14Z)/20:4(6E,8Z,11Z,14Z)-OH(5S)); PA(20:3(8Z,11Z,14Z)/20:4(6Z,8E,10E,14Z)-2OH(5S,12R)); PA(20:3(8Z,11Z,14Z)/20:4(7E,9E,11Z,13E)-3OH(5S,6R,15S)); PA(20:3(8Z,11Z,14Z)/20:4(8Z,11Z,14Z,17Z)); PA(20:3(8Z,11Z,14Z)/20:4(8Z,11Z,14Z,17Z)-2OH(5S,6R)); PA(20:3(8Z,11Z,14Z)/20:5(5Z,8Z,10E,14Z,17Z)-OH(12)); PA(20:3(8Z,11Z,14Z)/20:5(5Z,8Z,11Z,14Z,16E)-OH(18)); PA(20:3(8Z,11Z,14Z)/20:5(5Z,8Z,11Z,14Z,16E)-OH(18R)); PA(20:3(8Z,11Z,14Z)/20:5(5Z,8Z,11Z,14Z,17Z)); PA(20:3(8Z,11Z,14Z)/20:5(6E,8Z,11Z,14Z,17Z)-OH(5)); PA(20:3(8Z,11Z,14Z)/20:5(7Z,9Z,11E,13E,17Z)-3OH(5,6,15)); PA(20:3(8Z,11Z,14Z)/22:0); PA(20:3(8Z,11Z,14Z)/22:1(13Z)); PA(20:3(8Z,11Z,14Z)/22:2(13Z,16Z)); PA(20:3(8Z,11Z,14Z)/22:4(7Z,10Z,13Z,16Z)); PA(20:3(8Z,11Z,14Z)/22:5(4Z,7Z,10Z,13Z,16Z)); PA(20:3(8Z,11Z,14Z)/22:5(4Z,7Z,10Z,13Z,19Z)-O(16,17)); PA(20:3(8Z,11Z,14Z)/22:5(7Z,10Z,13Z,16Z,19Z)); PA(20:3(8Z,11Z,14Z)/22:6(4Z,7Z,10Z,12E,16Z,19Z)-OH(14)); PA(20:3(8Z,11Z,14Z)/22:6(4Z,7Z,10Z,13E,15E,19Z)-OH(17)); PA(20:3(8Z,11Z,14Z)/22:6(4Z,7Z,10Z,13Z,16Z,19Z)); PA(20:3(8Z,11Z,14Z)/22:6(4Z,7Z,11E,13Z,15E,19Z)-2OH(10S,17)); PA(20:3(8Z,11Z,14Z)/22:6(4Z,8Z,10Z,13Z,16Z,19Z)-OH(7)); PA(20:3(8Z,11Z,14Z)/22:6(5Z,7Z,10Z,13Z,16Z,19Z)-OH(4)); PA(20:3(8Z,11Z,14Z)/22:6(5Z,8E,10Z,13Z,15E,19Z)-2OH(7S, 17S)); PA(20:3(8Z,11Z,14Z)/24:0); PA(20:3(8Z,11Z,14Z)/24:1(15Z)); PA(20:3(8Z,11Z,14Z)/5-iso PGF2VI); PA(20:3(8Z,11Z,14Z)/6 keto-PGF1alpha); PA(20:3(8Z,11Z,14Z)/LTE4); PA(20:3(8Z,11Z,14Z)/PGD1); PA(20:3(8Z,11Z,14Z)/PGD2); PA(20:3(8Z,11Z,14Z)/PGE1); PA(20:3(8Z,11Z,14Z)/PGE2); PA(20:3(8Z,11Z,14Z)/PGF1alpha); PA(20:3(8Z,11Z,14Z)/PGF2alpha); PA(20:3(8Z,11Z,14Z)/PGJ2); PA(20:3(8Z,11Z,14Z)/TXB2); PA(20:4(5E,8Z,12Z,14Z)-OH(11R)/10:0); PA(20:4(5E,8Z,12Z,14Z)-OH(11R)/12:0); PA(20:4(5E,8Z,12Z,14Z)-OH(11R)/13:0); PA(20:4(5E,8Z,12Z,14Z)-OH(11R)/14:0); PA(20:4(5E,8Z,12Z,14Z)-OH(11R)/14:1(9Z)); PA(20:4(5E,8Z,12Z,14Z)-OH(11R)/15:0); PA(20:4(5E,8Z,12Z,14Z)-OH(11R)/16:0); PA(20:4(5E,8Z,12Z,14Z)-OH(11R)/16:1(9Z)); PA(20:4(5E,8Z,12Z,14Z)-OH(11R)/17:0); PA(20:4(5E,8Z,12Z,14Z)-OH(11R)/18:0); PA(20:4(5E,8Z,12Z,14Z)-OH(11R)/18:1(11Z)); PA(20:4(5E,8Z,12Z,14Z)-OH(11R)/18:1(9Z)); PA(20:4(5E,8Z,12Z,14Z)-OH(11R)/18:2(9Z,11Z)); PA(20:4(5E,8Z,12Z,14Z)-OH(11R)/18:2(9Z,12Z)); PA(20:4(5E,8Z,12Z,14Z)-OH(11R)/18:3(6Z,9Z,12Z)); PA(20:4(5E,8Z,12Z,14Z)-OH(11R)/18:3(9Z,12Z,15Z)); PA(20:4(5E,8Z,12Z,14Z)-OH(11R)/18:4(6Z,9Z,12Z,15Z)); PA(20:4(5E,8Z,12Z,14Z)-OH(11R)/19:0); PA(20:4(5E,8Z,12Z,14Z)-OH(11R)/19:2(10Z,13Z)); PA(20:4(5E,8Z,12Z,14Z)-OH(11R)/20:0); PA(20:4(5E,8Z,12Z,14Z)-OH(11R)/20:1(11Z)); PA(20:4(5E,8Z,12Z,14Z)-OH(11R)/20:2(11Z,14Z)); PA(20:4(5E,8Z,12Z,14Z)-OH(11R)/20:3(5Z,8Z,11Z)); PA(20:4(5E,8Z,12Z,14Z)-OH(11R)/20:3(8Z,11Z,14Z)); PA(20:4(5E,8Z,12Z,14Z)-OH(11R)/20:4(5Z,8Z,11Z,14Z)); PA(20:4(5E,8Z,12Z,14Z)-OH(11R)/20:4(8Z,11Z,14Z,17Z)); PA(20:4(5E,8Z,12Z,14Z)-OH(11R)/20:5(5Z,8Z,11Z,14Z,17Z)); PA(20:4(5E,8Z,12Z,14Z)-OH(11R)/21:0); PA(20:4(5E,8Z,12Z,14Z)-OH(11R)/22:0); PA(20:4(5E,8Z,12Z,14Z)-OH(11R)/22:1(13Z)); PA(20:4(5E,8Z,12Z,14Z)-OH(11R)/22:2(13Z,16Z)); PA(20:4(5E,8Z,12Z,14Z)-OH(11R)/22:4(7Z,10Z,13Z,16Z)); PA(20:4(5E,8Z,12Z,14Z)-OH(11R)/22:5(4Z,7Z,10Z,13Z,16Z)); PA(20:4(5E,8Z,12Z,14Z)-OH(11R)/22:5(7Z,10Z,13Z,16Z,19Z)); PA(20:4(5E,8Z,12Z,14Z)-OH(11R)/22:6(4Z,7Z,10Z,13Z,16Z,19Z)); PA(20:4(5E,8Z,12Z,14Z)-OH(11R)/24:0); PA(20:4(5E,8Z,12Z,14Z)-OH(11R)/24:1(15Z)); PA(20:4(5E,8Z,12Z,14Z)-OH(11R)/2:0); PA(20:4(5E,8Z,12Z,14Z)-OH(11R)/8:0); PA(20:4(5E,8Z,12Z,14Z)-OH(11R)/a-13:0); PA(20:4(5E,8Z,12Z,14Z)-OH(11R)/a-15:0); PA(20:4(5E,8Z,12Z,14Z)-OH(11R)/a-17:0); PA(20:4(5E,8Z,12Z,14Z)-OH(11R)/a-21:0); PA(20:4(5E,8Z,12Z,14Z)-OH(11R)/a-25:0); PA(20:4(5E,8Z,12Z,14Z)-OH(11R)/i-12:0); PA(20:4(5E,8Z,12Z,14Z)-OH(11R)/i-13:0); PA(20:4(5E,8Z,12Z,14Z)-OH(11R)/i-14:0); PA(20:4(5E,8Z,12Z,14Z)-OH(11R)/i-15:0); PA(20:4(5E,8Z,12Z,14Z)-OH(11R)/i-16:0); PA(20:4(5E,8Z,12Z,14Z)-OH(11R)/i-17:0); PA(20:4(5E,8Z,12Z,14Z)-OH(11R)/i-18:0); PA(20:4(5E,8Z,12Z,14Z)-OH(11R)/i-19:0); PA(20:4(5E,8Z,12Z,14Z)-OH(11R)/i-20:0); PA(20:4(5E,8Z,12Z,14Z)-OH(11R)/i-21:0); PA(20:4(5E,8Z,12Z,14Z)-OH(11R)/i-22:0); PA(20:4(5E,8Z,12Z,14Z)-OH(11R)/i-24:0); PA(20:4(5E,8Z,12Z,14Z)-OH(11R)/P-16:0); PA(20:4(5Z,7E,11Z,14Z)-OH(9)/10:0); PA(20:4(5Z,7E,11Z,14Z)-OH(9)/12:0); PA(20:4(5Z,7E,11Z,14Z)-OH(9)/13:0); PA(20:4(5Z,7E,11Z,14Z)-OH(9)/14:0); PA(20:4(5Z,7E,11Z,14Z)-OH(9)/14:1(9Z)); PA(20:4(5Z,7E,11Z,14Z)-OH(9)/15:0); PA(20:4(5Z,7E,11Z,14Z)-OH(9)/16:0); PA(20:4(5Z,7E,11Z,14Z)-OH(9)/16:1(9Z)); PA(20:4(5Z,7E,11Z,14Z)-OH(9)/17:0); PA(20:4(5Z,7E,11Z,14Z)-OH(9)/18:0); PA(20:4(5Z,7E,11Z,14Z)-OH(9)/18:1(11Z)); PA(20:4(5Z,7E,11Z,14Z)-OH(9)/18:1(9Z)); PA(20:4(5Z,7E,11Z,14Z)-OH(9)/18:2(9Z,11Z)); PA(20:4(5Z,7E,11Z,14Z)-OH(9)/18:2(9Z,12Z)); PA(20:4(5Z,7E,11Z,14Z)-OH(9)/18:3(6Z,9Z,12Z)); PA(20:4(5Z,7E,11Z,14Z)-OH(9)/18:3(9Z,12Z,15Z)); PA(20:4(5Z,7E,11Z,14Z)-OH(9)/18:4(6Z,9Z,12Z,15Z)); PA(20:4(5Z,7E,11Z,14Z)-OH(9)/19:0); PA(20:4(5Z,7E,11Z,14Z)-OH(9)/19:2(10Z,13Z)); PA(20:4(5Z,7E,11Z,14Z)-OH(9)/20:0); PA(20:4(5Z,7E,11Z,14Z)-OH(9)/20:1(11Z)); PA(20:4(5Z,7E,11Z,14Z)-OH(9)/20:2(11Z,14Z)); PA(20:4(5Z,7E,11Z,14Z)-OH(9)/20:3(5Z,8Z,11Z)); PA(20:4(5Z,7E,11Z,14Z)-OH(9)/20:3(8Z,11Z,14Z)); PA(20:4(5Z,7E,11Z,14Z)-OH(9)/20:4(5Z,8Z,11Z,14Z)); PA(20:4(5Z,7E,11Z,14Z)-OH(9)/20:4(8Z,11Z,14Z,17Z)); PA(20:4(5Z,7E,11Z,14Z)-OH(9)/20:5(5Z,8Z,11Z,14Z,17Z)); PA(20:4(5Z,7E,11Z,14Z)-OH(9)/21:0); PA(20:4(5Z,7E,11Z,14Z)-OH(9)/22:0); PA(20:4(5Z,7E,11Z,14Z)-OH(9)/22:1(13Z)); PA(20:4(5Z,7E,11Z,14Z)-OH(9)/22:2(13Z,16Z)); PA(20:4(5Z,7E,11Z,14Z)-OH(9)/22:4(7Z,10Z,13Z,16Z)); PA(20:4(5Z,7E,11Z,14Z)-OH(9)/22:5(4Z,7Z,10Z,13Z,16Z)); PA(20:4(5Z,7E,11Z,14Z)-OH(9)/22:5(7Z,10Z,13Z,16Z,19Z)); PA(20:4(5Z,7E,11Z,14Z)-OH(9)/22:6(4Z,7Z,10Z,13Z,16Z,19Z)); PA(20:4(5Z,7E,11Z,14Z)-OH(9)/24:0); PA(20:4(5Z,7E,11Z,14Z)-OH(9)/24:1(15Z)); PA(20:4(5Z,7E,11Z,14Z)-OH(9)/2:0); PA(20:4(5Z,7E,11Z,14Z)-OH(9)/8:0); PA(20:4(5Z,7E,11Z,14Z)-OH(9)/a-13:0); PA(20:4(5Z,7E,11Z,14Z)-OH(9)/a-15:0); PA(20:4(5Z,7E,11Z,14Z)-OH(9)/a-17:0); PA(20:4(5Z,7E,11Z,14Z)-OH(9)/a-21:0); PA(20:4(5Z,7E,11Z,14Z)-OH(9)/a-25:0); PA(20:4(5Z,7E,11Z,14Z)-OH(9)/i-12:0); PA(20:4(5Z,7E,11Z,14Z)-OH(9)/i-13:0); PA(20:4(5Z,7E,11Z,14Z)-OH(9)/i-14:0); PA(20:4(5Z,7E,11Z,14Z)-OH(9)/i-15:0); PA(20:4(5Z,7E,11Z,14Z)-OH(9)/i-16:0); PA(20:4(5Z,7E,11Z,14Z)-OH(9)/i-17:0); PA(20:4(5Z,7E,11Z,14Z)-OH(9)/i-18:0); PA(20:4(5Z,7E,11Z,14Z)-OH(9)/i-19:0); PA(20:4(5Z,7E,11Z,14Z)-OH(9)/i-20:0); PA(20:4(5Z,7E,11Z,14Z)-OH(9)/i-21:0); PA(20:4(5Z,7E,11Z,14Z)-OH(9)/i-22:0); PA(20:4(5Z,7E,11Z,14Z)-OH(9)/i-24:0); PA(20:4(5Z,7E,11Z,14Z)-OH(9)/P-16:0); PA(20:4(5Z,8Z,10E,14Z)-OH(12S)/10:0); PA(20:4(5Z,8Z,10E,14Z)-OH(12S)/12:0); PA(20:4(5Z,8Z,10E,14Z)-OH(12S)/13:0); PA(20:4(5Z,8Z,10E,14Z)-OH(12S)/14:0); PA(20:4(5Z,8Z,10E,14Z)-OH(12S)/14:1(9Z)); PA(20:4(5Z,8Z,10E,14Z)-OH(12S)/15:0); PA(20:4(5Z,8Z,10E,14Z)-OH(12S)/16:0); PA(20:4(5Z,8Z,10E,14Z)-OH(12S)/16:1(9Z)); PA(20:4(5Z,8Z,10E,14Z)-OH(12S)/17:0); PA(20:4(5Z,8Z,10E,14Z)-OH(12S)/18:0); PA(20:4(5Z,8Z,10E,14Z)-OH(12S)/18:1(11Z)); PA(20:4(5Z,8Z,10E,14Z)-OH(12S)/18:1(9Z)); PA(20:4(5Z,8Z,10E,14Z)-OH(12S)/18:2(9Z,11Z)); PA(20:4(5Z,8Z,10E,14Z)-OH(12S)/18:2(9Z,12Z)); PA(20:4(5Z,8Z,10E,14Z)-OH(12S)/18:3(6Z,9Z,12Z)); PA(20:4(5Z,8Z,10E,14Z)-OH(12S)/18:3(9Z,12Z,15Z)); PA(20:4(5Z,8Z,10E,14Z)-OH(12S)/18:4(6Z,9Z,12Z,15Z)); PA(20:4(5Z,8Z,10E,14Z)-OH(12S)/19:0); PA(20:4(5Z,8Z,10E,14Z)-OH(12S)/19:2(10Z,13Z)); PA(20:4(5Z,8Z,10E,14Z)-OH(12S)/20:0); PA(20:4(5Z,8Z,10E,14Z)-OH(12S)/20:1(11Z)); PA(20:4(5Z,8Z,10E,14Z)-OH(12S)/20:2(11Z,14Z)); PA(20:4(5Z,8Z,10E,14Z)-OH(12S)/20:3(5Z,8Z,11Z)); PA(20:4(5Z,8Z,10E,14Z)-OH(12S)/20:3(8Z,11Z,14Z)); PA(20:4(5Z,8Z,10E,14Z)-OH(12S)/20:4(5Z,8Z,11Z,14Z)); PA(20:4(5Z,8Z,10E,14Z)-OH(12S)/20:4(8Z,11Z,14Z,17Z)); PA(20:4(5Z,8Z,10E,14Z)-OH(12S)/20:5(5Z,8Z,11Z,14Z,17Z)); PA(20:4(5Z,8Z,10E,14Z)-OH(12S)/21:0); PA(20:4(5Z,8Z,10E,14Z)-OH(12S)/22:0); PA(20:4(5Z,8Z,10E,14Z)-OH(12S)/22:1(13Z)); PA(20:4(5Z,8Z,10E,14Z)-OH(12S)/22:2(13Z,16Z)); PA(20:4(5Z,8Z,10E,14Z)-OH(12S)/22:4(7Z,10Z,13Z,16Z)); PA(20:4(5Z,8Z,10E,14Z)-OH(12S)/22:5(4Z,7Z,10Z,13Z,16Z)); PA(20:4(5Z,8Z,10E,14Z)-OH(12S)/22:5(7Z,10Z,13Z,16Z,19Z)); PA(20:4(5Z,8Z,10E,14Z)-OH(12S)/22:6(4Z,7Z,10Z,13Z,16Z,19Z)); PA(20:4(5Z,8Z,10E,14Z)-OH(12S)/24:0); PA(20:4(5Z,8Z,10E,14Z)-OH(12S)/24:1(15Z)); PA(20:4(5Z,8Z,10E,14Z)-OH(12S)/2:0); PA(20:4(5Z,8Z,10E,14Z)-OH(12S)/8:0); PA(20:4(5Z,8Z,10E,14Z)-OH(12S)/a-13:0); PA(20:4(5Z,8Z,10E,14Z)-OH(12S)/a-15:0); PA(20:4(5Z,8Z,10E,14Z)-OH(12S)/a-17:0); PA(20:4(5Z,8Z,10E,14Z)-OH(12S)/a-21:0); PA(20:4(5Z,8Z,10E,14Z)-OH(12S)/a-25:0); PA(20:4(5Z,8Z,10E,14Z)-OH(12S)/i-12:0); PA(20:4(5Z,8Z,10E,14Z)-OH(12S)/i-13:0); PA(20:4(5Z,8Z,10E,14Z)-OH(12S)/i-14:0); PA(20:4(5Z,8Z,10E,14Z)-OH(12S)/i-15:0); PA(20:4(5Z,8Z,10E,14Z)-OH(12S)/i-16:0); PA(20:4(5Z,8Z,10E,14Z)-OH(12S)/i-17:0); PA(20:4(5Z,8Z,10E,14Z)-OH(12S)/i-18:0); PA(20:4(5Z,8Z,10E,14Z)-OH(12S)/i-19:0); PA(20:4(5Z,8Z,10E,14Z)-OH(12S)/i-20:0); PA(20:4(5Z,8Z,10E,14Z)-OH(12S)/i-21:0); PA(20:4(5Z,8Z,10E,14Z)-OH(12S)/i-22:0); PA(20:4(5Z,8Z,10E,14Z)-OH(12S)/i-24:0); PA(20:4(5Z,8Z,10E,14Z)-OH(12S)/P-16:0); PA(20:4(5Z,8Z,11Z,13E)+=O(15)/10:0); PA(20:4(5Z,8Z,11Z,13E)+=O(15)/12:0); PA(20:4(5Z,8Z,11Z,13E)+=O(15)/13:0); PA(20:4(5Z,8Z,11Z,13E)+=O(15)/14:0); PA(20:4(5Z,8Z,11Z,13E)+=O(15)/14:1(9Z)); PA(20:4(5Z,8Z,11Z,13E)+=O(15)/15:0); PA(20:4(5Z,8Z,11Z,13E)+=O(15)/16:0); PA(20:4(5Z,8Z,11Z,13E)+=O(15)/16:1(9Z)); PA(20:4(5Z,8Z,11Z,13E)+=O(15)/17:0); PA(20:4(5Z,8Z,11Z,13E)+=O(15)/18:0); PA(20:4(5Z,8Z,11Z,13E)+=O(15)/18:1(11Z)); PA(20:4(5Z,8Z,11Z,13E)+=O(15)/18:1(9Z)); PA(20:4(5Z,8Z,11Z,13E)+=O(15)/18:2(9Z,11Z)); PA(20:4(5Z,8Z,11Z,13E)+=O(15)/18:2(9Z,12Z)); PA(20:4(5Z,8Z,11Z,13E)+=O(15)/18:3(6Z,9Z,12Z)); PA(20:4(5Z,8Z,11Z,13E)+=O(15)/18:3(9Z,12Z,15Z)); PA(20:4(5Z,8Z,11Z,13E)+=O(15)/18:4(6Z,9Z,12Z,15Z)); PA(20:4(5Z,8Z,11Z,13E)+=O(15)/19:0); PA(20:4(5Z,8Z,11Z,13E)+=O(15)/19:2(10Z,13Z)); PA(20:4(5Z,8Z,11Z,13E)+=O(15)/20:0); PA(20:4(5Z,8Z,11Z,13E)+=O(15)/20:1(11Z)); PA(20:4(5Z,8Z,11Z,13E)+=O(15)/20:2(11Z,14Z)); PA(20:4(5Z,8Z,11Z,13E)+=O(15)/20:3(5Z,8Z,11Z)); PA(20:4(5Z,8Z,11Z,13E)+=O(15)/20:3(8Z,11Z,14Z)); PA(20:4(5Z,8Z,11Z,13E)+=O(15)/20:4(5Z,8Z,11Z,14Z)); PA(20:4(5Z,8Z,11Z,13E)+=O(15)/20:4(8Z,11Z,14Z,17Z)); PA(20:4(5Z,8Z,11Z,13E)+=O(15)/20:5(5Z,8Z,11Z,14Z,17Z)); PA(20:4(5Z,8Z,11Z,13E)+=O(15)/21:0); PA(20:4(5Z,8Z,11Z,13E)+=O(15)/22:0); PA(20:4(5Z,8Z,11Z,13E)+=O(15)/22:1(13Z)); PA(20:4(5Z,8Z,11Z,13E)+=O(15)/22:2(13Z,16Z)); PA(20:4(5Z,8Z,11Z,13E)+=O(15)/22:4(7Z,10Z,13Z,16Z)); PA(20:4(5Z,8Z,11Z,13E)+=O(15)/22:5(4Z,7Z,10Z,13Z,16Z)); PA(20:4(5Z,8Z,11Z,13E)+=O(15)/22:5(7Z,10Z,13Z,16Z,19Z)); PA(20:4(5Z,8Z,11Z,13E)+=O(15)/22:6(4Z,7Z,10Z,13Z,16Z,19Z)); PA(20:4(5Z,8Z,11Z,13E)+=O(15)/24:0); PA(20:4(5Z,8Z,11Z,13E)+=O(15)/24:1(15Z)); PA(20:4(5Z,8Z,11Z,13E)+=O(15)/2:0); PA(20:4(5Z,8Z,11Z,13E)+=O(15)/8:0); PA(20:4(5Z,8Z,11Z,13E)+=O(15)/a-13:0); PA(20:4(5Z,8Z,11Z,13E)+=O(15)/a-15:0); PA(20:4(5Z,8Z,11Z,13E)+=O(15)/a-17:0); PA(20:4(5Z,8Z,11Z,13E)+=O(15)/a-21:0); PA(20:4(5Z,8Z,11Z,13E)+=O(15)/a-25:0); PA(20:4(5Z,8Z,11Z,13E)+=O(15)/i-12:0); PA(20:4(5Z,8Z,11Z,13E)+=O(15)/i-13:0); PA(20:4(5Z,8Z,11Z,13E)+=O(15)/i-14:0); PA(20:4(5Z,8Z,11Z,13E)+=O(15)/i-15:0); PA(20:4(5Z,8Z,11Z,13E)+=O(15)/i-16:0); PA(20:4(5Z,8Z,11Z,13E)+=O(15)/i-17:0); PA(20:4(5Z,8Z,11Z,13E)+=O(15)/i-18:0); PA(20:4(5Z,8Z,11Z,13E)+=O(15)/i-19:0); PA(20:4(5Z,8Z,11Z,13E)+=O(15)/i-20:0); PA(20:4(5Z,8Z,11Z,13E)+=O(15)/i-21:0); PA(20:4(5Z,8Z,11Z,13E)+=O(15)/i-22:0); PA(20:4(5Z,8Z,11Z,13E)+=O(15)/i-24:0); PA(20:4(5Z,8Z,11Z,13E)+=O(15)/P-16:0); PA(20:4(5Z,8Z,11Z,13E)-OH(15S)/10:0); PA(20:4(5Z,8Z,11Z,13E)-OH(15S)/12:0); PA(20:4(5Z,8Z,11Z,13E)-OH(15S)/13:0); PA(20:4(5Z,8Z,11Z,13E)-OH(15S)/14:0); PA(20:4(5Z,8Z,11Z,13E)-OH(15S)/14:1(9Z)); PA(20:4(5Z,8Z,11Z,13E)-OH(15S)/15:0); PA(20:4(5Z,8Z,11Z,13E)-OH(15S)/16:0); PA(20:4(5Z,8Z,11Z,13E)-OH(15S)/16:1(9Z)); PA(20:4(5Z,8Z,11Z,13E)-OH(15S)/17:0); PA(20:4(5Z,8Z,11Z,13E)-OH(15S)/18:0); PA(20:4(5Z,8Z,11Z,13E)-OH(15S)/18:1(11Z)); PA(20:4(5Z,8Z,11Z,13E)-OH(15S)/18:1(9Z)); PA(20:4(5Z,8Z,11Z,13E)-OH(15S)/18:2(9Z,11Z)); PA(20:4(5Z,8Z,11Z,13E)-OH(15S)/18:2(9Z,12Z)); PA(20:4(5Z,8Z,11Z,13E)-OH(15S)/18:3(6Z,9Z,12Z)); PA(20:4(5Z,8Z,11Z,13E)-OH(15S)/18:3(9Z,12Z,15Z)); PA(20:4(5Z,8Z,11Z,13E)-OH(15S)/18:4(6Z,9Z,12Z,15Z)); PA(20:4(5Z,8Z,11Z,13E)-OH(15S)/19:0); PA(20:4(5Z,8Z,11Z,13E)-OH(15S)/19:2(10Z,13Z)); PA(20:4(5Z,8Z,11Z,13E)-OH(15S)/20:0); PA(20:4(5Z,8Z,11Z,13E)-OH(15S)/20:1(11Z)); PA(20:4(5Z,8Z,11Z,13E)-OH(15S)/20:2(11Z,14Z)); PA(20:4(5Z,8Z,11Z,13E)-OH(15S)/20:3(5Z,8Z,11Z)); PA(20:4(5Z,8Z,11Z,13E)-OH(15S)/20:3(8Z,11Z,14Z)); PA(20:4(5Z,8Z,11Z,13E)-OH(15S)/20:4(5Z,8Z,11Z,14Z)); PA(20:4(5Z,8Z,11Z,13E)-OH(15S)/20:4(8Z,11Z,14Z,17Z)); PA(20:4(5Z,8Z,11Z,13E)-OH(15S)/20:5(5Z,8Z,11Z,14Z,17Z)); PA(20:4(5Z,8Z,11Z,13E)-OH(15S)/21:0); PA(20:4(5Z,8Z,11Z,13E)-OH(15S)/22:0); PA(20:4(5Z,8Z,11Z,13E)-OH(15S)/22:1(13Z)); PA(20:4(5Z,8Z,11Z,13E)-OH(15S)/22:2(13Z,16Z)); PA(20:4(5Z,8Z,11Z,13E)-OH(15S)/22:4(7Z,10Z,13Z,16Z)); PA(20:4(5Z,8Z,11Z,13E)-OH(15S)/22:5(4Z,7Z,10Z,13Z,16Z)); PA(20:4(5Z,8Z,11Z,13E)-OH(15S)/22:5(7Z,10Z,13Z,16Z,19Z)); PA(20:4(5Z,8Z,11Z,13E)-OH(15S)/22:6(4Z,7Z,10Z,13Z,16Z,19Z)); PA(20:4(5Z,8Z,11Z,13E)-OH(15S)/24:0); PA(20:4(5Z,8Z,11Z,13E)-OH(15S)/24:1(15Z)); PA(20:4(5Z,8Z,11Z,13E)-OH(15S)/2:0); PA(20:4(5Z,8Z,11Z,13E)-OH(15S)/8:0); PA(20:4(5Z,8Z,11Z,13E)-OH(15S)/a-13:0); PA(20:4(5Z,8Z,11Z,13E)-OH(15S)/a-15:0); PA(20:4(5Z,8Z,11Z,13E)-OH(15S)/a-17:0); PA(20:4(5Z,8Z,11Z,13E)-OH(15S)/a-21:0); PA(20:4(5Z,8Z,11Z,13E)-OH(15S)/a-25:0); PA(20:4(5Z,8Z,11Z,13E)-OH(15S)/i-12:0); PA(20:4(5Z,8Z,11Z,13E)-OH(15S)/i-13:0); PA(20:4(5Z,8Z,11Z,13E)-OH(15S)/i-14:0); PA(20:4(5Z,8Z,11Z,13E)-OH(15S)/i-15:0); PA(20:4(5Z,8Z,11Z,13E)-OH(15S)/i-16:0); PA(20:4(5Z,8Z,11Z,13E)-OH(15S)/i-17:0); PA(20:4(5Z,8Z,11Z,13E)-OH(15S)/i-18:0); PA(20:4(5Z,8Z,11Z,13E)-OH(15S)/i-19:0); PA(20:4(5Z,8Z,11Z,13E)-OH(15S)/i-20:0); PA(20:4(5Z,8Z,11Z,13E)-OH(15S)/i-21:0); PA(20:4(5Z,8Z,11Z,13E)-OH(15S)/i-22:0); PA(20:4(5Z,8Z,11Z,13E)-OH(15S)/i-24:0); PA(20:4(5Z,8Z,11Z,13E)-OH(15S)/P-16:0); PA(20:4(5Z,8Z,11Z,14Z)-OH(16R)/10:0); PA(20:4(5Z,8Z,11Z,14Z)-OH(16R)/12:0); PA(20:4(5Z,8Z,11Z,14Z)-OH(16R)/13:0); PA(20:4(5Z,8Z,11Z,14Z)-OH(16R)/14:0); PA(20:4(5Z,8Z,11Z,14Z)-OH(16R)/14:1(9Z)); PA(20:4(5Z,8Z,11Z,14Z)-OH(16R)/15:0); PA(20:4(5Z,8Z,11Z,14Z)-OH(16R)/16:0); PA(20:4(5Z,8Z,11Z,14Z)-OH(16R)/16:1(9Z)); PA(20:4(5Z,8Z,11Z,14Z)-OH(16R)/17:0); PA(20:4(5Z,8Z,11Z,14Z)-OH(16R)/18:0); PA(20:4(5Z,8Z,11Z,14Z)-OH(16R)/18:1(11Z)); PA(20:4(5Z,8Z,11Z,14Z)-OH(16R)/18:1(9Z)); PA(20:4(5Z,8Z,11Z,14Z)-OH(16R)/18:2(9Z,11Z)); PA(20:4(5Z,8Z,11Z,14Z)-OH(16R)/18:2(9Z,12Z)); PA(20:4(5Z,8Z,11Z,14Z)-OH(16R)/18:3(6Z,9Z,12Z)); PA(20:4(5Z,8Z,11Z,14Z)-OH(16R)/18:3(9Z,12Z,15Z)); PA(20:4(5Z,8Z,11Z,14Z)-OH(16R)/18:4(6Z,9Z,12Z,15Z)); PA(20:4(5Z,8Z,11Z,14Z)-OH(16R)/19:0); PA(20:4(5Z,8Z,11Z,14Z)-OH(16R)/19:2(10Z,13Z)); PA(20:4(5Z,8Z,11Z,14Z)-OH(16R)/20:0); PA(20:4(5Z,8Z,11Z,14Z)-OH(16R)/20:1(11Z)); PA(20:4(5Z,8Z,11Z,14Z)-OH(16R)/20:2(11Z,14Z)); PA(20:4(5Z,8Z,11Z,14Z)-OH(16R)/20:3(5Z,8Z,11Z)); PA(20:4(5Z,8Z,11Z,14Z)-OH(16R)/20:3(8Z,11Z,14Z)); PA(20:4(5Z,8Z,11Z,14Z)-OH(16R)/20:4(5Z,8Z,11Z,14Z)); PA(20:4(5Z,8Z,11Z,14Z)-OH(16R)/20:4(8Z,11Z,14Z,17Z)); PA(20:4(5Z,8Z,11Z,14Z)-OH(16R)/20:5(5Z,8Z,11Z,14Z,17Z)); PA(20:4(5Z,8Z,11Z,14Z)-OH(16R)/21:0); PA(20:4(5Z,8Z,11Z,14Z)-OH(16R)/22:0); PA(20:4(5Z,8Z,11Z,14Z)-OH(16R)/22:1(13Z)); PA(20:4(5Z,8Z,11Z,14Z)-OH(16R)/22:2(13Z,16Z)); PA(20:4(5Z,8Z,11Z,14Z)-OH(16R)/22:4(7Z,10Z,13Z,16Z)); PA(20:4(5Z,8Z,11Z,14Z)-OH(16R)/22:5(4Z,7Z,10Z,13Z,16Z)); PA(20:4(5Z,8Z,11Z,14Z)-OH(16R)/22:5(7Z,10Z,13Z,16Z,19Z)); PA(20:4(5Z,8Z,11Z,14Z)-OH(16R)/22:6(4Z,7Z,10Z,13Z,16Z,19Z)); PA(20:4(5Z,8Z,11Z,14Z)-OH(16R)/24:0); PA(20:4(5Z,8Z,11Z,14Z)-OH(16R)/24:1(15Z)); PA(20:4(5Z,8Z,11Z,14Z)-OH(16R)/2:0); PA(20:4(5Z,8Z,11Z,14Z)-OH(16R)/8:0); PA(20:4(5Z,8Z,11Z,14Z)-OH(16R)/a-13:0); PA(20:4(5Z,8Z,11Z,14Z)-OH(16R)/a-15:0); PA(20:4(5Z,8Z,11Z,14Z)-OH(16R)/a-17:0); PA(20:4(5Z,8Z,11Z,14Z)-OH(16R)/a-21:0); PA(20:4(5Z,8Z,11Z,14Z)-OH(16R)/a-25:0); PA(20:4(5Z,8Z,11Z,14Z)-OH(16R)/i-12:0); PA(20:4(5Z,8Z,11Z,14Z)-OH(16R)/i-13:0); PA(20:4(5Z,8Z,11Z,14Z)-OH(16R)/i-14:0); PA(20:4(5Z,8Z,11Z,14Z)-OH(16R)/i-15:0); PA(20:4(5Z,8Z,11Z,14Z)-OH(16R)/i-16:0); PA(20:4(5Z,8Z,11Z,14Z)-OH(16R)/i-17:0); PA(20:4(5Z,8Z,11Z,14Z)-OH(16R)/i-18:0); PA(20:4(5Z,8Z,11Z,14Z)-OH(16R)/i-19:0); PA(20:4(5Z,8Z,11Z,14Z)-OH(16R)/i-20:0); PA(20:4(5Z,8Z,11Z,14Z)-OH(16R)/i-21:0); PA(20:4(5Z,8Z,11Z,14Z)-OH(16R)/i-22:0); PA(20:4(5Z,8Z,11Z,14Z)-OH(16R)/i-24:0); PA(20:4(5Z,8Z,11Z,14Z)-OH(16R)/P-16:0); PA(20:4(5Z,8Z,11Z,14Z)-OH(17)/10:0); PA(20:4(5Z,8Z,11Z,14Z)-OH(17)/12:0); PA(20:4(5Z,8Z,11Z,14Z)-OH(17)/13:0); PA(20:4(5Z,8Z,11Z,14Z)-OH(17)/14:0); PA(20:4(5Z,8Z,11Z,14Z)-OH(17)/14:1(9Z)); PA(20:4(5Z,8Z,11Z,14Z)-OH(17)/15:0); PA(20:4(5Z,8Z,11Z,14Z)-OH(17)/16:0); PA(20:4(5Z,8Z,11Z,14Z)-OH(17)/16:1(9Z)); PA(20:4(5Z,8Z,11Z,14Z)-OH(17)/17:0); PA(20:4(5Z,8Z,11Z,14Z)-OH(17)/18:0); PA(20:4(5Z,8Z,11Z,14Z)-OH(17)/18:1(11Z)); PA(20:4(5Z,8Z,11Z,14Z)-OH(17)/18:1(9Z)); PA(20:4(5Z,8Z,11Z,14Z)-OH(17)/18:2(9Z,11Z)); PA(20:4(5Z,8Z,11Z,14Z)-OH(17)/18:2(9Z,12Z)); PA(20:4(5Z,8Z,11Z,14Z)-OH(17)/18:3(6Z,9Z,12Z))